A KEGG organism pathway
Organism: Corynebacterium glutamicum SCgG2 (Prokaryotes > Bacteria > Actinomycetota > Corynebacterium)
The steps and any description are KEGG's general ones. This genome's genes are matched to them by orthology.

Reaction sequence 1:
1) L-Glutamate => N-Acetyl-L-glutamate. Acetyl-CoA + L-Glutamate <=> CoA + N-Acetyl-L-glutamate (R00259, EC 2.3.1.1). Catalysed by glutamate N-acetyltransferase / amino-acid N-acetyltransferase: argJ (C629_07790); N-acetylglutamate synthase: C629_13465.
2) N-Acetyl-L-glutamate => N-Acetyl-L-glutamate 5-phosphate. ATP + N-Acetyl-L-glutamate <=> ADP + N-Acetyl-L-glutamate 5-phosphate (R02649, EC 2.7.2.8). Catalysed by acetylglutamate kinase: C629_07795.
3) N-Acetyl-L-glutamate 5-phosphate => N-Acetyl-L-glutamate 5-semialdehyde. N-Acetyl-L-glutamate 5-semialdehyde + Orthophosphate + NADP+ <=> N-Acetyl-L-glutamate 5-phosphate + NADPH + H+ (R03443, EC 1.2.1.38). Catalysed by N-acetyl-gamma-glutamyl-phosphate reductase: argC (C629_07785).
4) N-Acetyl-L-glutamate 5-semialdehyde => N-Acetylornithine. N-Acetylornithine + 2-Oxoglutarate <=> N-Acetyl-L-glutamate 5-semialdehyde + L-Glutamate (R02283, EC 2.6.1.11). Catalysed by acetylornithine/N-succinyldiaminopimelate aminotransferase: argD (C629_07800).
5) N-Acetylornithine <=> L-Ornithine. N-Acetylornithine + L-Glutamate <=> L-Ornithine + N-Acetyl-L-glutamate (R02282, EC 2.3.1.35). Catalysed by glutamate N-acetyltransferase / amino-acid N-acetyltransferase: argJ.

Reaction sequence 2:
1) Carbamoyl phosphate + L-Ornithine => L-Citrulline. Carbamoyl phosphate + L-Ornithine <=> Orthophosphate + L-Citrulline (R01398, EC 2.1.3.3). Catalysed by ornithine carbamoyltransferase: C629_07805.
2) L-Citrulline + L-Aspartate => N-(L-Arginino)succinate. ATP + L-Citrulline + L-Aspartate <=> AMP + Diphosphate + N-(L-Arginino)succinate (R01954, EC 6.3.4.5). Catalysed by argininosuccinate synthase: C629_07815.
3) N-(L-Arginino)succinate => L-Arginine + Fumarate. N-(L-Arginino)succinate <=> Fumarate + L-Arginine (R01086, EC 4.3.2.1). Catalysed by argininosuccinate lyase: C629_07820.

Reaction sequence 3 (genes listed for only part of it):
1) Ammonia => L-Glutamine. ATP + L-Glutamate + Ammonia <=> ADP + Orthophosphate + L-Glutamine (R00253, EC 6.3.1.2). Catalysed by glutamine synthetase: C629_10735, C629_10800.
2) L-Glutamine => Carbamoyl phosphate. 2 ATP + L-Glutamine + HCO3- + H2O <=> 2 ADP + Orthophosphate + L-Glutamate + Carbamoyl phosphate (R00575, EC 6.3.5.5). Catalysed by carbamoyl-phosphate synthase large subunit: carB (C629_08810); carbamoyl-phosphate synthase small subunit: C629_08815.
3) Carbamoyl phosphate => L-Citrulline. Reaction R01398 (C629_07805), as in step 1 of reaction sequence 2.
4) L-Citrulline => N-(L-Arginino)succinate. Reaction R01954 (C629_07815), as in step 2 of reaction sequence 2.
5) N-(L-Arginino)succinate => L-Arginine. Reaction R01086 (C629_07820), as in step 3 of reaction sequence 2.
6) L-Arginine => CO2 + Ammonia. Reaction R13308. No gene is listed for this step.

Further reactions:
  L-Glutamate <=> Ammonia. L-Glutamate + NAD+ + H2O <=> 2-Oxoglutarate + Ammonia + NADH + H+ (R00243, EC 1.4.1.3). Catalysed by glutamate dehydrogenase (NAD(P)+): C629_14400.
  L-Glutamate <=> Ammonia. L-Glutamate + NADP+ + H2O <=> 2-Oxoglutarate + Ammonia + NADPH + H+ (R00248, EC 1.4.1.3, 1.4.1.4). Catalysed by glutamate dehydrogenase (NAD(P)+): C629_14400; glutamate dehydrogenase (NADP+): C629_10065.
  L-Glutamine => Ammonia. L-Glutamine + H2O <=> L-Glutamate + Ammonia (R00256, EC 3.5.1.2, 6.3.5.5). Catalysed by glutaminase: C629_12205; carbamoyl-phosphate synthase large subunit: carB; carbamoyl-phosphate synthase small subunit: C629_08815; phosphoribosylformylglycinamidine synthase subunit PurQ / glutaminase: C629_12720.
  Urea => Ammonia + HCO3-. Urea + 2 H2O <=> HCO3- + 2 Ammonia (R13420, EC 3.5.1.5). Catalysed by urease subunit alpha: ureC (C629_00505); urease subunit beta: ureB (C629_00500); urease subunit gamma: ureA (C629_00495).
  2-Oxoglutarate => L-Glutamate. L-Alanine + 2-Oxoglutarate <=> Pyruvate + L-Glutamate (R00258, EC 2.6.1.2). Catalysed by alanine-synthesizing transaminase: C629_13950.

Compounds on the reference map, across all species:
CO2; Ammonia; L-Glutamate; 2-Oxoglutarate; L-Aspartate; L-Arginine; L-Glutamine; L-Ornithine; Urea; Fumarate; Carbamoyl phosphate; L-Citrulline; N-Acetylornithine; N-Acetyl-L-glutamate; Urea-1-carboxylate; N-Acetyl-L-glutamate 5-semialdehyde; N-(L-Arginino)succinate; N-Acetyl-L-glutamate 5-phosphate; N-Acetyl-L-citrulline; LysW-L-glutamate; LysW-L-glutamyl 5-phosphate; LysW-L-glutamate 5-semialdehyde; LysW-L-ornithine

Name of this pathway: Arginine biosynthesis - Corynebacterium glutamicum SCgG2
KEGG pathway cgg00220
Class: Metabolism > Amino acid metabolism

Modules complete in this genome:
  Ornithine biosynthesis, glutamate => ornithine (M00028)
  Arginine biosynthesis, ornithine => arginine (M00844)

Related pathways:
  Citrate cycle (TCA cycle); Pyrimidine metabolism; Alanine, aspartate and glutamate metabolism; Arginine and proline metabolism; D-Amino acid metabolism; Nitrogen metabolism
